One subsystem of Path2Models BMID000000140457, a genome-scale metabolic model of Clavibacter michiganensis subsp. sepedonicus (strain ATCC 33113 / JCM 9667): 21 reactions and 32 genes.
The model assigns no subsystems; reactions are grouped by the KEGG pathway of their KEGG reaction, so a group may be only a fragment of its pathway. Arrows are two-way because the pipeline did not curate directions.

1. Succinate:CoA ligase (ADP-forming), EC 6.2.1.4, 6.2.1.5
   ADP + phosphate + succinyl-CoA(5-) <=> CoA + succinate(2-) + ATP  (intracellular)
   Genes: sucD or sucC
   KEGG R00405

2. Succinate:(acceptor) oxidoreductase, EC 1.3.5.1, 1.3.99.1
   H(+) + succinate(2-) + FAD <=> H(+) + FADH2 + fumarate(2-)  (intracellular)
   Genes: sdhC or CMS_RS14140 or sdhA or CMS_RS14150
   KEGG R00408

3. (S)-malate hydro-lyase (fumarate-forming), EC 4.2.1.2
   H2O + fumarate(2-) <=> (S)-malate  (intracellular)
   Genes: CMS_RS11925
   KEGG R01082

4. succinyl-CoA:malate CoA-transferase, EC 2.8.3.-
   succinyl-CoA(5-) + (S)-malate <=> (S)-malyl-CoA + succinate(2-)  (intracellular)
   Genes: sucD or sucC
   KEGG R00406

5. isocitrate hydro-lyase (cis-aconitate-forming), EC 4.2.1.3
   H2O + cis-aconitate(3-) <=> isocitrate(3-)  (intracellular)
   Genes: acnA
   KEGG R01900

6. Isocitrate:NADP+ oxidoreductase (decarboxylating), EC 1.1.1.42
   CO(2) + 2-oxoglutarate + NADPH <=> NADP(+) + isocitrate(3-)  (intracellular)
   Genes: CMS_RS02995
   KEGG R00267

7. 5,10-methylenetetrahydrofolate:NADP+ oxidoreductase, EC 1.5.1.5
   (6R)-5,10-methylenetetrahydrofolate + NADP(+) <=> (6R)-5,10-methenyltetrahydrofolate + NADPH  (intracellular)
   Genes: CMS_RS02920
   KEGG R01220

8. 5,10-Methenyltetrahydrofolate 5-hydrolase (decyclizing), EC 3.5.4.9, 6.3.4.3
   H2O + (6R)-5,10-methenyltetrahydrofolate <=> H(+) + 10-formyltetrahydrofolate(2-)  (intracellular)
   Genes: CMS_RS02920
   KEGG R01655

9. Formate:tetrahydrofolate ligase (ADP-forming), EC 3.5.4.9, 6.3.4.3
   ATP + formate + (6S)-5,6,7,8-tetrahydrofolate <=> 10-formyltetrahydrofolate(2-) + ADP + phosphate  (intracellular)
   Genes: purH or purN
   KEGG R00943

10. citrate hydro-lyase (cis-aconitate-forming), EC 4.2.1.3, 4.2.1.4
   H2O + cis-aconitate(3-) <=> citrate  (intracellular)
   Genes: acnA
   KEGG R01325

11. acetyl-CoA:oxaloacetate C-acetyltransferase [(pro-S)-carboxymethyl-forming, ADP-phosphorylating], EC 2.3.3.8, 4.1.3.6
   CoA + citrate + ATP <=> acetyl-CoA(4-) + oxaloacetate + ADP + phosphate  (intracellular)
   Genes: CMS_RS10910
   KEGG R00352

12. Acetate:CoA ligase (AMP-forming), EC 6.2.1.1
   diphosphate(3-) + AMP + acetyl-CoA(4-) <=> CoA + acetate + ATP  (intracellular)
   Genes: acs or CMS_RS06415 or acs
   KEGG R00235

13. ATP:acetate phosphotransferase, EC 2.7.2.1, 2.7.2.15
   acetyl phosphate(2-) + ADP <=> acetate + ATP  (intracellular)
   Genes: CMS_RS00785
   KEGG R00315

14. acetyl-CoA:phosphate acetyltransferase, EC 2.3.1.8
   CoA + acetyl phosphate(2-) <=> acetyl-CoA(4-) + phosphate  (intracellular)
   Genes: pta
   KEGG R00230

15. Acetyl-CoA:carbon-dioxide ligase (ADP-forming), EC 6.4.1.2
   H(+) + malonyl-CoA(5-) + ADP + phosphate <=> acetyl-CoA(4-) + ATP + bicarbonate  (intracellular)
   Genes: CMS_RS03045
   KEGG R00742

16. Pyruvate:carbon-dioxide ligase (ADP-forming), EC 6.4.1.1
   pyruvate + ATP + bicarbonate <=> H(+) + oxaloacetate + ADP + phosphate  (intracellular)
   Genes: CMS_RS06680
   KEGG R00344

17. phosphate:oxaloacetate carboxy-lyase (adding phosphate;phosphoenolpyruvate-forming), EC 4.1.1.31
   H(+) + oxaloacetate + phosphate <=> CO(2) + H2O + phosphoenolpyruvate  (intracellular)
   Genes: CMS_RS09595 or CMS_RS07480
   KEGG R00345

18. pyruvate:ferredoxin 2-oxidoreductase (CoA-acetylating), EC 1.2.7.-, 1.2.7.1
   H(+) + CO(2) + reduced ferredoxin + acetyl-CoA(4-) <=> CoA + oxidized ferredoxin + pyruvate  (intracellular)
   Genes: CMS_RS03040 or CMS_RS07200 or aceE or lpdA or CMS_RS15145 or CMS_RS15150 or CMS_RS15155
   KEGG R01196

19. 2-oxoglutarate:ferredoxin oxidoreductase (decarboxylating), EC 1.2.7.3
   2 H(+) + CO(2) + 2 reduced ferredoxin + succinyl-CoA(5-) <=> CoA + 2 oxidized ferredoxin + 2-oxoglutarate  (intracellular)
   Genes: CMS_RS03040 or CMS_RS07200 or sucB or lpdA or CMS_RS10250
   KEGG R01197

20. ATP:pyruvate,water phosphotransferase, EC 2.7.9.2
   H2O + pyruvate + ATP <=> 2 H(+) + AMP + phosphoenolpyruvate + phosphate  (intracellular)
   Genes: pyk
   KEGG R00199

21. Propanoyl-CoA:carbon-dioxide ligase (ADP-forming), EC 6.4.1.3
   H(+) + (S)-methylmalonyl-CoA(5-) + ADP + phosphate <=> ATP + bicarbonate + propionyl-CoA(4-)  (intracellular)
   Genes: CMS_RS03090
   KEGG R01859

Genes: acs, CMS_RS06415, sucD, sucC, CMS_RS11925, acnA, CMS_RS06680, CMS_RS03090, pta, CMS_RS00785, CMS_RS02995, CMS_RS09595, CMS_RS07480, sdhC, CMS_RS14140, sdhA, CMS_RS14150, CMS_RS02920, CMS_RS03045, purH, purN, CMS_RS03040, CMS_RS07200, aceE, lpdA, CMS_RS15145, CMS_RS15150, CMS_RS15155, CMS_RS10910, pyk, sucB, CMS_RS10250

Subsystem: Carbon fixation pathways in prokaryotes